One subsystem of Path2Models BMID000000141618, a genome-scale metabolic model of Nocardioides sp. (strain BAA-499 / JS614): 26 reactions and 28 genes.
The model assigns no subsystems; reactions are grouped by the KEGG pathway of their KEGG reaction, so a group may be only a fragment of its pathway. Arrows are two-way because the pipeline did not curate directions.

1. 5,10-Methylenetetrahydrofolate:dUMP C-methyltransferase, EC 2.1.1.45
   (6R)-5,10-methylenetetrahydrofolate + dUMP <-> dTMP + dihydrofolate(2-)  (intracellular)
   Genes: Noca_2311 or MetaCyc_GH4V_2346_MONOMER

2. 5,6,7,8-tetrahydrofolate:NAD+ oxidoreductase, EC 1.5.1.3
   H(+) + NADH(2-) + dihydrofolate(2-) <-> (6S)-5,6,7,8-tetrahydrofolate + NAD(+)  (intracellular)
   Genes: Noca_2312

3. dihydrofolate:NAD+ oxidoreductase, EC 1.5.1.3
   H(+) + NADH(2-) + folate <-> dihydrofolate(2-) + NAD(+)  (intracellular)
   Genes: Noca_2312

4. 5,6,7,8-tetrahydrofolate:NADP+ oxidoreductase, EC 1.5.1.3
   H(+) + dihydrofolate(2-) + NADPH <-> NADP(+) + (6S)-5,6,7,8-tetrahydrofolate  (intracellular)
   Genes: Noca_2312 or MetaCyc_GH4V_2347_MONOMER

5. dihydrofolate:NADP+ oxidoreductase, EC 1.5.1.3
   H(+) + NADPH + folate <-> dihydrofolate(2-) + NADP(+)  (intracellular)
   Genes: Noca_2312

6. 5-methyltetrahydrofolate:NADP+ oxidoreductase, EC 1.5.1.20, 1.7.99.5
   H(+) + (6R)-5,10-methylenetetrahydrofolate + NADPH <-> 5-methyltetrahydrofolate(2-) + NADP(+)  (intracellular)
   Genes: Noca_3083

7. 5-Methyltetrahydrofolate:L-homocysteine S-methyltransferase, EC 2.1.1.13, 2.1.1.14
   L-methionine zwitterion + (6S)-5,6,7,8-tetrahydrofolate <-> homocysteine zwitterion + 5-methyltetrahydrofolate(2-)  (intracellular)
   Genes: Noca_2631 or Noca_4810 or MetaCyc_GH4V_2675_MONOMER

8. 5-methyltetrahydrofolate:NAD+ oxidoreductase, EC 1.5.1.20
   H(+) + NADH(2-) + (6R)-5,10-methylenetetrahydrofolate <-> 5-methyltetrahydrofolate(2-) + NAD(+)  (intracellular)
   Genes: Noca_3083 or MetaCyc_GH4V_3128_MONOMER

9. 5-methyltetrahydrofolate:ferredoxin oxidoreductase, EC 1.5.7.1
   2 H(+) + 2 reduced ferredoxin + (6R)-5,10-methylenetetrahydrofolate <-> 2 oxidized ferredoxin + 5-methyltetrahydrofolate(2-)  (intracellular)
   Genes: Noca_3083

10. Trimethylsulfonium:tetrahydrofolate N-methyltransferase, EC 2.1.1.19
   H(+) + 5-methyltetrahydrofolate(2-) + dimethyl sulfide <-> trimethylsulfonium + (6S)-5,6,7,8-tetrahydrofolate  (intracellular)

11. 10-Formyltetrahydrofolate:5'-phosphoribosylglycinamide formyltransferase, EC 2.1.2.2
   H(+) + N(2)-formyl-N(1)-(5-phospho-D-ribosyl)glycinamide(2-) + (6S)-5,6,7,8-tetrahydrofolate <-> 10-formyltetrahydrofolate(2-) + N(1)-(5-phospho-D-ribosyl)glycinamide(1-)  (intracellular)
   Genes: Noca_3584 or Noca_3583 or Noca_4561 or MetaCyc_GH4V_3633_MONOMER

12. 10-Formyltetrahydrofolate:5'-phosphoribosyl-5-amino-4-imidazolecarboxamide formyltransferase, EC 2.1.2.3
   10-formyltetrahydrofolate(2-) + 5-amino-1-(5-phospho-D-ribosyl)imidazole-4-carboxamide(2-) <-> 5-formamido-1-(5-phospho-D-ribosyl)imidazole-4-carboxamide(2-) + (6S)-5,6,7,8-tetrahydrofolate  (intracellular)
   Genes: Noca_3583 or Noca_3584 or Noca_4561 or MetaCyc_GH4V_3632_MONOMER

13. 5,10-Methylenetetrahydrofolate:glycine hydroxymethyltransferase, EC 2.1.2.1
   (6R)-5,10-methylenetetrahydrofolate + H2O + glycine <-> L-serine + (6S)-5,6,7,8-tetrahydrofolate  (intracellular)
   Genes: Noca_2352 or Noca_2307 or MetaCyc_GH4V_2387_MONOMER

14. S-aminomethyldihydrolipoylprotein:(6S)-tetrahydrofolate aminomethyltransferase (ammonia-forming), EC 2.1.2.10
   NH4(+) + dihydrolipoylprotein + (6R)-5,10-methylenetetrahydrofolate <-> (6S)-5,6,7,8-tetrahydrofolate + S(8)-aminomethyldihydrolipoylprotein  (intracellular)
   Genes: Noca_2307 or Noca_2352

15. 10-Formyltetrahydrofolate amidohydrolase, EC 3.5.1.10
   H2O + 10-formyltetrahydrofolate(2-) <-> H(+) + formate + (6S)-5,6,7,8-tetrahydrofolate  (intracellular)
   Genes: Noca_0127 or Noca_0643 or MetaCyc_GH4V_130_MONOMER or MetaCyc_GH4V_655_MONOMER

16. Formate:tetrahydrofolate ligase (ADP-forming), EC 3.5.4.9, 6.3.4.3
   ATP + formate + (6S)-5,6,7,8-tetrahydrofolate <-> 10-formyltetrahydrofolate(2-) + ADP + phosphate  (intracellular)
   Genes: Noca_4561 or Noca_3583 or Noca_3584 or MetaCyc_GH4V_4616_MONOMER

17. 5,10-Methenyltetrahydrofolate 5-hydrolase (decyclizing), EC 3.5.4.9, 6.3.4.3
   H2O + (6R)-5,10-methenyltetrahydrofolate <-> H(+) + 10-formyltetrahydrofolate(2-)  (intracellular)
   Genes: Noca_0641 or Noca_3582 or MetaCyc_GH4V_653_MONOMER or MetaCyc_GH4V_3631_MONOMER

18. 10-Formyltetrahydrofolate:L-methionyl-tRNA N-formyltransferase, EC 2.1.2.9
   (6S)-5,6,7,8-tetrahydrofolate + N-formylmethionyl-tRNA(fMet) <-> 10-formyltetrahydrofolate(2-) + Met-tRNA(Met)  (intracellular)
   Genes: Noca_2442

19. R04326, EC 2.1.2.2
   H2O + N(1)-(5-phospho-D-ribosyl)glycinamide(1-) + (6R)-5,10-methenyltetrahydrofolate <-> 2 H(+) + N(2)-formyl-N(1)-(5-phospho-D-ribosyl)glycinamide(2-) + (6S)-5,6,7,8-tetrahydrofolate  (intracellular)
   Genes: Noca_3584

20. 5,6,7,8-tetrahydrofolate:NAD+ oxidoreductase, EC 1.5.1.3
   2 H(+) + 2 NADH(2-) + folate <-> (6S)-5,6,7,8-tetrahydrofolate + 2 NAD(+)  (intracellular)
   Genes: Noca_2312

21. 5,10-methylenetetrahydrofolate:NAD+ oxidoreductase, EC 1.5.1.15, 1.5.1.5
   (6R)-5,10-methylenetetrahydrofolate + NAD(+) <-> NADH(2-) + (6R)-5,10-methenyltetrahydrofolate  (intracellular)
   Genes: Noca_0641 or Noca_3582 or MetaCyc_GH4V_653_MONOMER

22. 5,10-methylenetetrahydrofolate:NADP+ oxidoreductase, EC 1.5.1.5
   (6R)-5,10-methylenetetrahydrofolate + NADP(+) <-> (6R)-5,10-methenyltetrahydrofolate + NADPH  (intracellular)
   Genes: Noca_0641 or Noca_3582 or MetaCyc_GH4V_653_MONOMER

23. 5-Formyltetrahydrofolate cyclo-ligase (ADP-forming), EC 6.3.3.2
   H(+) + ATP + 5-Formyltetrahydrofolate <-> H(+) + (6R)-5,10-methenyltetrahydrofolate + ADP + phosphate  (intracellular)
   Genes: Noca_0789

24. S-Aminomethyldihydrolipoylprotein:(6S)-tetrahydrofolate aminomethyltransferase (ammonia-forming), EC 2.1.2.10
   H2O + (6R)-5,10-methenyltetrahydrofolate <-> H(+) + 5-Formyltetrahydrofolate  (intracellular)
   Genes: Noca_2307

25. 5,6,7,8-tetrahydrofolate:NADP+ oxidoreductase, EC 1.5.1.3
   2 H(+) + 2 NADPH + folate <-> 2 NADP(+) + (6S)-5,6,7,8-tetrahydrofolate  (intracellular)
   Genes: Noca_2312

26. 5,10-Methylenetetrahydrofolate:D-alanine 2-hydroxymethyltransferase, EC 2.1.2.7
   D-alanine zwitterion + (6R)-5,10-methylenetetrahydrofolate + H2O <-> 2-methylserine zwitterion + (6S)-5,6,7,8-tetrahydrofolate  (intracellular)
   Genes: Noca_2307 or Noca_2352

Subsystem: One carbon pool by folate